Cardiolipin Biosynthesis CL(16:1(11Z)/18:1(11Z)/18:1(9Z)/18:1(9Z)) (SMP0011900, PW012758)

Organism: Saccharomyces cerevisiae
Category: Metabolic

Reactions
1. Hydrogen Ion + Glycerone phosphate + NADPH => NADP + Glycerol 3-phosphate
2. (2E)-Hexadecenoyl-CoA + Glycerol 3-phosphate => Coenzyme A + 1-palmitoylglycerol 3-phosphate; catalyst: Glycerol-3-phosphate O-acyltransferase (GPT2, SCT1)
3. Palmityl-CoA + 1-palmitoylglycerol 3-phosphate => Coenzyme A + PA(16:1(11Z)/18:1(11Z)); catalyst: oleoyl-CoA: lysophosphatidate acyltransferase (LOA1, ALE1, TGL4, SLC1, TGL5)
4. Transport: PA(16:1(11Z)/18:1(11Z)) [Mitochondrial Outer Membrane] => PA(16:1(11Z)/18:1(11Z)) [Inner Membrane]; transporter: Ups1/Mdm35p heterodimer (UPS1, MDM35)
5. Transport: PA(16:1(11Z)/18:1(11Z)) [Endoplasmic Reticulum] => PA(16:1(11Z)/18:1(11Z)) [Mitochondrial Outer Membrane]; transporter: ERMES COMPLEX (MMM1, MDM12, MDM10, MDM34)
6. PA(16:1(11Z)/18:1(11Z)) + Cytidine triphosphate + Hydrogen Ion => Pyrophosphate + CDP-DG(16:1(11Z)/18:1(11Z)); catalyst: Phosphatidate cytidylyltransferase (CDS1, TAM41); EC 2.7.7.41
7. Glycerol 3-phosphate + CDP-DG(16:1(11Z)/18:1(11Z)) => Cytidine monophosphate + Hydrogen Ion + PGP(16:1(11Z)/18:1(11Z)); catalyst: CDP-diacylglycerol--glycerol-3-phosphate 3-phosphatidyltransferase (PGS1); EC 2.7.8.5
8. Water + PGP(16:1(11Z)/18:1(11Z)) => PG(16:1(11Z)/18:1(11Z)) + Phosphate; catalyst: Phosphatidylglycerophosphatase GEP4, mitochondrial (GEP4); EC 3.1.3.27
9. CDP-DG(18:1(9Z)/18:1(9Z)) + PG(16:1(11Z)/18:1(11Z)) => Cytidine monophosphate + Hydrogen Ion + CL(16:1(11Z)/18:1(11Z)/18:1(9Z)/18:1(9Z)); catalyst: Cardiolipin synthase (CMP-forming) (CRD1); EC 2.7.8.41
10. CL(16:1(11Z)/18:1(11Z)/18:1(9Z)/18:1(9Z)) => CL(16:1(11Z)/18:1(11Z)/18:1(9Z)/18:1(9Z)) (the change is not specified)
11. CL(16:1(11Z)/18:1(11Z)/18:1(9Z)/18:1(9Z)) => 1-MLCL(0:0/16:0/16:0/16:0); catalyst: lipase Cldp1 (CENPK1137D_3078)
12. 1-MLCL(0:0/16:0/16:0/16:0) => 2-MLCL(16:0/16:0/16:0/0:0)
13. 2-MLCL(16:0/16:0/16:0/0:0) => 2-MLCL(16:0/16:0/16:0/0:0) (the change is not specified)
14. 2-MLCL(16:0/16:0/16:0/0:0) => CL(16:1(11Z)/18:1(11Z)/18:1(9Z)/18:1(9Z)); catalyst: transacylase Taz1p (CENPK1137D_1833)

Proteins
Glycerol-3-phosphate O-acyltransferase 2 (GPT2, P36148); Glycerol-3-phosphate O-acyltransferase 1 (SCT1, P32784); acyl-CoA:lyso-phospholipid acyltransferase (ALE1, Q08548); Probable 1-acyl-sn-glycerol-3-phosphate acyltransferase (SLC1, P33333); Lipase 4 (TGL4, P36165); Lysophosphatidic acid:oleoyl-CoA acyltransferase 1 (LOA1, Q06508); Lipase 5 (TGL5, Q12043); CDP-diacylglycerol--glycerol-3-phosphate 3-phosphatidyltransferase (PGS1, P25578); Phosphatidate cytidylyltransferase, mitochondrial (TAM41, P53230); Phosphatidylglycerophosphatase GEP4, mitochondrial (GEP4, P38812); Protein UPS1, mitochondrial (UPS1, Q05776); Mitochondrial distribution and morphology protein 34 (MDM34, P53083); Phosphatidate cytidylyltransferase (CDS1, P38221); Mitochondrial distribution and morphology protein 35 (MDM35, O60200); Maintenance of mitochondrial morphology protein 1 (MMM1, P41800); Mitochondrial distribution and morphology protein 10 (MDM10, P18409); Mitochondrial distribution and morphology protein 12 (MDM12, Q92328); Cardiolipin synthase (CMP-forming) (CRD1, Q07560); lipase Cldp1 (CENPK1137D_3078, N1P9W4); transacylase Taz1p (CENPK1137D_1833, N1NWI7)

Metabolites
(2E)-Hexadecenoyl-CoA; 1-MLCL(0:0/16:0/16:0/16:0); 1-palmitoylglycerol 3-phosphate; 2-MLCL(16:0/16:0/16:0/0:0); CDP-DG(16:1(11Z)/18:1(11Z)); CDP-DG(18:1(9Z)/18:1(9Z)); CL(16:1(11Z)/18:1(11Z)/18:1(9Z)/18:1(9Z)); Coenzyme A; Cytidine monophosphate; Cytidine triphosphate; Glycerol 3-phosphate; Glycerone phosphate; Hydrogen Ion; NADP; NADPH; PA(16:1(11Z)/18:1(11Z)); PG(16:1(11Z)/18:1(11Z)); PGP(16:1(11Z)/18:1(11Z)); Palmityl-CoA; Phosphate; Pyrophosphate; Water

Summary
The biosynthesis of cardiolipin (CL) begins in the endoplasmic reticulum. Glycerone phosphate interacts with an NADPH resulting in the release of NADP and glycerol 3-phosphate. Glycerol 3-phosphate reacts with glycerol-3-phosphate O-acyltransferase resulting in the release of 1-acyl-sn-glycerol 3-phosphate (lysophosphatidic acid or LysoPA). The resulting compound reacts with an acyl-CoA via lysophosphatidate acyltransferase, resulting in the release of a phosphatidic acid (PA or 1,2-diacyl-sn-glycerol 3-phosphate). Phosphatidic acid is transported to the mitochondrial outer membrane. Once in, it gets transported into the mitochondrial inner membrane. The phosphatidic acid reacts with cytidine triphosphate through a phosphatidate cytidyltransferase resulting in the release of a CDP-diacylglycerol (CDP-DG). The resulting compound reacts with a glycerol 3-phosphate through a CDP-diacylglycerol-glycerol-3-phosphate 3-phosphatidyltransferase resulting in the release of cytidine monophosphate and phosphatidylglycerophosphate (PGP). PGP reacts with phosphatidylglycerophosphatase GEP4 resulting in the release of phosphatidylglycerol (PG). PG reacts with a CDP-DG through a cardiolipin synthase resulting in the release of CL and cytidine monophosphate. Cardiolipin remodelling begins with the removal of an acyl chain to form 1-monolysocardiolipin (1-MLCL) via the lipase Cld1p. This is followed by the enzyme Taz1p transferring an acyl chain from a phospholipid (e.g. phosphatidylcholine) to reform cardiolipin.

References
PMID 24184646